Aminosugar metabolism in Coprobacillus sp. D7
Subsystem of AGORA 1.03 Coprobacillus sp. D7, a genome-scale metabolic model of Coprobacillus sp. D7. It holds 9 reactions and 21 genes.

1. Hexosaminidase (AHEXASE3), EC 3.2.1.52
   N,N-diacetylchitobiose + H2O ⇌ 2 N-acetyl-D-glucosamine  (cytosol)
   Genes: 556270.3.peg.1469 or 556270.3.peg.1881 or 556270.3.peg.1910 or 556270.3.peg.1927 or 556270.3.peg.2483

2. N-Acetyl-D-Mannosamine Kinase (AMANK), EC 2.7.1.60
   N-acetyl-D-mannosamine + ATP → N-acetyl-D-mannosamine 6-phosphate(2-) + ADP + H+  (cytosol)
   Genes: 556270.3.peg.2076

3. N-acetylmannosamine 6-phosphate epimerase (AMANAPEr), EC 5.1.3.9
   N-acetyl-D-mannosamine 6-phosphate(2-) ⇌ N-acetyl-D-glucosamine 6-phosphate(2-)  (cytosol)
   Genes: 556270.3.peg.1843 or 556270.3.peg.2566

4. N-Acetylglucosamine-6-Phosphate Deacetylase (AGDC), EC 3.5.1.25
   N-acetyl-D-glucosamine 6-phosphate(2-) + H2O → acetate + D-Glucosamine 6-phosphate  (cytosol)
   Genes: 556270.3.peg.1547 or 556270.3.peg.2043

5. Glucosamine-6-Phosphate Deaminase (G6PDA), EC 3.5.99.6
   D-Glucosamine 6-phosphate + H2O → D-Fructose 6-phosphate + Ammonium  (cytosol)
   Genes: 556270.3.peg.2580 or (556270.3.peg.3191 and 556270.3.peg.3284) or 556270.3.peg.882

6. Glutamine-Fructose-6-Phosphate Transaminase (GF6PTA), EC 2.6.1.16
   D-Fructose 6-phosphate + L-glutamine → D-Glucosamine 6-phosphate + L-glutamate(1-)  (cytosol)
   Genes: 556270.3.peg.2049

7. UDP-N-Acetylglucosamine Diphosphorylase (UAGDP), EC 2.7.7.23
   N-Acetyl-D-glucosamine 1-phosphate + H+ + UTP → Diphosphate + UDP-N-acetyl-alpha-D-glucosamine(2-)  (cytosol)
   Genes: 556270.3.peg.262

8. UDP-N-Acetylglucosamine 4-Epimerase (UAG4E), EC 5.1.3.2, 5.1.3.7
   UDP-N-acetyl-alpha-D-glucosamine(2-) ⇌ UDP-N-acetyl-D-galactosamine(2-)  (cytosol)
   Genes: 556270.3.peg.1804 or 556270.3.peg.2207 or (556270.3.peg.3187 and 556270.3.peg.3188)

9. UDP-N-acetylglucosamine 1-carboxyvinyltransferase (EC 2.5.1.7) (UAGCVT_r)
   Phosphoenolpyruvate + UDP-N-acetyl-alpha-D-glucosamine(2-) ⇌ phosphate + UDP-N-acetyl-3-O-(1-carboxyvinyl)-D-glucosamine  (cytosol)
   Genes: 556270.3.peg.553

Genes: 556270.3.peg.1547, 556270.3.peg.2043, 556270.3.peg.1469, 556270.3.peg.1881, 556270.3.peg.1910, 556270.3.peg.1927, 556270.3.peg.2483, 556270.3.peg.1843, 556270.3.peg.2566, 556270.3.peg.2076, 556270.3.peg.2580, 556270.3.peg.3191, 556270.3.peg.3284, 556270.3.peg.882, 556270.3.peg.2049, 556270.3.peg.1804, 556270.3.peg.2207, 556270.3.peg.3187, 556270.3.peg.3188, 556270.3.peg.553, 556270.3.peg.262